Pathway: Chloroalkane and chloroalkene degradation - Virgibacillus sp. MSP4-1
KEGG pathway vim00625
Organism: Virgibacillus sp. MSP4-1 (Prokaryotes > Bacteria > Bacilli > Virgibacillus)
Projected from a reference pathway through KEGG orthologs, so not all of it need apply to this organism.
Class: Metabolism > Xenobiotics biodegradation and metabolism

## Reactions
  Formaldehyde => Formate. Formaldehyde + NAD+ + H2O <=> Formate + NADH + H+ (R00604, EC 1.2.1.46). Catalysed by glutathione-independent formaldehyde dehydrogenase: fdhA (GWK91_15115).
  Chloroacetaldehyde => Chloroacetic acid. Chloroacetaldehyde + NAD+ + H2O <=> Chloroacetic acid + NADH + H+ (R05286, EC 1.2.1.3). Catalysed by aldehyde dehydrogenase (NAD+): GWK91_06750, GWK91_09720, GWK91_10855.
  trans-3-Chloro-2-propene-1-ol => trans-3-Chloroallyl aldehyde. trans-3-Chloro-2-propene-1-ol + NAD+ <=> trans-3-Chloroallyl aldehyde + NADH + H+ (R05233, EC 1.1.1.1). Catalysed by S-(hydroxymethyl)glutathione dehydrogenase / alcohol dehydrogenase: GWK91_15765.
  trans-3-Chloroallyl aldehyde => trans-3-Chloroacrylic acid. trans-3-Chloroallyl aldehyde + H2O <=> trans-3-Chloroacrylic acid + 2 H+ (R05237, EC 1.2.1.3). Catalysed by aldehyde dehydrogenase (NAD+): GWK91_06750, GWK91_09720, GWK91_10855.
  cis-3-Chloro-2-propene-1-ol => cis-3-Chloroallyl aldehyde. cis-3-Chloro-2-propene-1-ol + NAD+ <=> cis-3-Chloroallyl aldehyde + NADH + H+ (R05234, EC 1.1.1.1). Catalysed by S-(hydroxymethyl)glutathione dehydrogenase / alcohol dehydrogenase: GWK91_15765.
  cis-3-Chloroallyl aldehyde => cis-3-Chloroacrylic acid. cis-3-Chloroallyl aldehyde + H2O <=> cis-3-Chloroacrylic acid + 2 H+ (R05238, EC 1.2.1.3). Catalysed by aldehyde dehydrogenase (NAD+): GWK91_06750, GWK91_09720, GWK91_10855.
